One subsystem of bin.8.strict (franciscozorrilla/metaGEM), a genome-scale metabolic model of an organism or community that the file does not name: 25 reactions and 5 genes.
The model file names no subsystems; reactions are grouped by the subsystem or pathway that their identifiers have in BiGG, VMH, KEGG or MetaCyc, so a group may be only a fragment of its pathway.

reaction | equation | compartment | EC | gene rule | PMID
Acyl-[acyl-carrier-protein] synthetase  (n-C18:0) | Acyl carrier protein + ATP + Octadecanoate (n-C18:0) -> AMP + Octadecanoyl-ACP (n-C18:0ACP) + Diphosphate | cytosol | 6.2.1.20 | - | -
Fatty-acid-CoA thioesterase (tetradecanoate) | H2O + Tetradecanoyl-CoA (n-C14:0CoA) -> CoA + H+ + Tetradecanoate (n-C14:0) | cytosol | 3.1.2.2 | - | -
Fatty-acid-CoA thioesterase (hexadecanoate) | H2O + Palmitoyl-CoA (n-C16:0CoA) -> CoA + H+ + Hexadecanoate (n-C16:0) | cytosol | 3.1.2.22 | - | -
Fatty-acid-CoA ligase (tetradecenoate transport via vectoral Co-A coupling) | ATP [cytosol] + CoA [cytosol] + H+ [periplasm] + Tetradecenoate (n-C14:1) [periplasm] -> AMP [cytosol] + H+ [cytosol] + Diphosphate [cytosol] + Tetradecenoyl-CoA (n-C14:1CoA) [cytosol] | several | - | - | -
Fatty-acid-CoA thioesterase (tetradecenoate) | H2O + Tetradecenoyl-CoA (n-C14:1CoA) -> CoA + H+ + Tetradecenoate (n-C14:1) | cytosol | - | - | -
Fatty-acid-CoA ligase (hexadecenoate transport via vectoral Co-A coupling) | ATP [cytosol] + CoA [cytosol] + H+ [periplasm] + Hexadecenoate (n-C16:1) [periplasm] -> AMP [cytosol] + H+ [cytosol] + Hexadecenoyl-CoA (n-C16:1CoA) [cytosol] + Diphosphate [cytosol] | several | - | - | -
Fatty-acid-CoA thioesterase (hexadecenoate) | H2O + Hexadecenoyl-CoA (n-C16:1CoA) -> CoA + H+ + Hexadecenoate (n-C16:1) | cytosol | - | - | -
Glucosamine-1-phosphate N-acetyltransferase | Acetyl-CoA + D-Glucosamine 1-phosphate -> N-Acetyl-D-glucosamine 1-phosphate + CoA + H+ | cytosol | 2.3.1.157 | NODE_32_length_25410_cov_5_146441 | -
UDP-N-acetylglucosamine diphosphorylase | N-Acetyl-D-glucosamine 1-phosphate + H+ + UTP -> Diphosphate + UDP-N-acetyl-D-glucosamine | cytosol | 2.7.7.23 | NODE_32_length_25410_cov_5_146441 | -
UDP-N-acetylglucosamine 1-carboxyvinyltransferase | Phosphoenolpyruvate + UDP-N-acetyl-D-glucosamine -> Phosphate + UDP-N-acetyl-3-O-(1-carboxyvinyl)-D-glucosamine | cytosol | 2.5.1.7 | - | -
UDP-N-acetylenolpyruvoylglucosamine reductase | H+ + NADPH + UDP-N-acetyl-3-O-(1-carboxyvinyl)-D-glucosamine -> NADP+ + UDP-N-acetylmuramate | cytosol | 1.3.1.98 | - | -
UDP-N-acetylmuramoyl-L-alanine synthetase | L-Alanine + ATP + UDP-N-acetylmuramate -> ADP + H+ + Phosphate + UDP-N-acetylmuramoyl-L-alanine | cytosol | 6.3.2.8 | - | -
UDP-N-acetylmuramoyl-L-alanyl-D-glutamate synthetase | ATP + D-Glutamate + UDP-N-acetylmuramoyl-L-alanine -> ADP + H+ + Phosphate + UDP-N-acetylmuramoyl-L-alanyl-D-glutamate | cytosol | 6.3.2.9 | - | -
UDP-N-acetylmuramoyl-L-alanyl-D-glutamyl-meso-2,6-diaminopimelate synthetase | Meso-2,6-Diaminoheptanedioate + ATP + UDP-N-acetylmuramoyl-L-alanyl-D-glutamate -> ADP + H+ + Phosphate + UDP-N-acetylmuramoyl-L-alanyl-D-gamma-glutamyl-meso-2,6-diaminopimelate | cytosol | 6.3.2.13 | - | -
UDP-N-acetylmuramoyl-L-alanyl-D-glutamyl-meso-2,6-diaminopimeloyl-D-alanyl-D-alanine synthetase | D-Alanyl-D-alanine + ATP + UDP-N-acetylmuramoyl-L-alanyl-D-gamma-glutamyl-meso-2,6-diaminopimelate -> ADP + H+ + Phosphate + UDP-N-acetylmuramoyl-L-alanyl-D-glutamyl-meso-2,6-diaminopimeloyl-D-alanyl-D-alanine | cytosol | 6.3.2.10 | - | -
Phospho-N-acetylmuramoyl-pentapeptide-transferase (meso-2,6-diaminopimelate) | Undecaprenyl phosphate + UDP-N-acetylmuramoyl-L-alanyl-D-glutamyl-meso-2,6-diaminopimeloyl-D-alanyl-D-alanine -> Undecaprenyl-diphospho-N-acetylmuramoyl-L-alanyl-D-glutamyl-meso-2,6-diaminopimeloyl-D-alanyl-D-alanine + UMP | cytosol | 2.7.8.13 | - | -
UDP-N-acetylglucosamine-N-acetylmuramyl-(pentapeptide)pyrophosphoryl-undecaprenol N-acetylglucosamine transferase | UDP-N-acetyl-D-glucosamine + Undecaprenyl-diphospho-N-acetylmuramoyl-L-alanyl-D-glutamyl-meso-2,6-diaminopimeloyl-D-alanyl-D-alanine -> H+ + Undecaprenyl-diphospho-N-acetylmuramoyl-(N-acetylglucosamine)-L-ala-D-glu-meso-2,6-diaminopimeloyl-D-ala-D-ala + UDP | cytosol | 2.4.1.227 | - | -
PBP substrate translocator | Undecaprenyl-diphospho-N-acetylmuramoyl-(N-acetylglucosamine)-L-ala-D-glu-meso-2,6-diaminopimeloyl-D-ala-D-ala [cytosol] <-> Undecaprenyl-diphospho-N-acetylmuramoyl-(N-acetylglucosamine)-L-ala-D-glu-meso-2,6-diaminopimeloyl-D-ala-D-ala [extracellular space] | several | - | - | -
Glutamine-fructose-6-phosphate transaminase | D-Fructose 6-phosphate + L-Glutamine -> D-Glucosamine 6-phosphate + L-Glutamate | cytosol | 2.6.1.16 | NODE_11_length_40594_cov_7_205604 | -
Phosphoglucosamine mutase | D-Glucosamine 1-phosphate <-> D-Glucosamine 6-phosphate | cytosol | 5.4.2.10 | NODE_46_length_15992_cov_7_732196 | -
Glutamate racemase | D-Glutamate <-> L-Glutamate | cytosol | 5.1.1.3 | NODE_63_length_10364_cov_6_504414 | -
Myo-inositol 1-phosphatase | H2O + 1D-myo-Inositol 1-phosphate -> Myo-Inositol + Phosphate | cytosol | 3.1.3.25 | - | -
UDPglucose 6-dehydrogenase | H2O + 2 NAD+ + UDPglucose -> 3 H+ + 2 NADH + UDP-D-glucuronate | cytosol | 1.1.1.22 | NODE_14_length_37804_cov_8_375692 | -
D-alanine-D-alanine ligase (reversible) | 2 D-Alanine + ATP <-> ADP + D-Alanyl-D-alanine + H+ + Phosphate | cytosol | 6.3.2.4 | - | -
Undecaprenyl-diphosphatase | H2O + Undecaprenyl diphosphate -> H+ + Phosphate + Undecaprenyl phosphate | cytosol | - | - | -

Genes: NODE_32_length_25410_cov_5_146441, NODE_11_length_40594_cov_7_205604, NODE_63_length_10364_cov_6_504414, NODE_46_length_15992_cov_7_732196, NODE_14_length_37804_cov_8_375692

Subsystem: Cell Envelope Biosynthesis